Pool reactions in Homo sapiens
Subsystem of O_786 (SysBioChalmers/EnzymeConstrained_humanModels), a genome-scale metabolic model of Homo sapiens. It holds 10 reactions and 12 genes.

1. HMR_0010, EC 3.1.1.23
   1-acylglycerol-VLDL pool + H2O => glycerol + fatty acid-VLDL pool  (cytosol)
   Genes: MGLL or ABHD12 or ABHD6

2. HMR_0561
   0.0001 1-acylglycerol-3P-10,13,16,19-doco + 0.0001 1-acylglycerol-3P-10,13,16-docosa + 0.0001 1-acylglycerol-3P-10-heptade + 0.0001 1-acylglycerol-3P-11,14,17-eico + 0.0001 1-acylglycerol-3P-11,14-eicosa + 0.0001 1-acylglycerol-3P-11-docose + 0.0001 1-acylglycerol-3P-11-eico + 0.0001 1-acylglycerol-3P-12,15,18,21-tetra + 0.0001 1-acylglycerol-3P-13,16,19-doco + 0.0001 1-acylglycerol-3P-13,16-docosa + 0.0001 1-acylglycerol-3P-13-docose + 0.0001 1-acylglycerol-3P-13-eicose + 0.0001 1-acylglycerol-3P-13-octade + 0.0001 1-acylglycerol-3P-15-tetra + 0.0081 1-acylglycerol-3P-4,7,10,13,16,19-doco + 0.0016 1-acylglycerol-3P-4,7,10,13,16-docosa + 0.0003 1-acylglycerol-3P-5,8,11,14,17-eico + 0.0001 1-acylglycerol-3P-5,8,11-eico + 0.0001 1-acylglycerol-3P-5-tetrade + 0.0001 1-acylglycerol-3P-6,9,12,15,18,21-tetra + 0.0001 1-acylglycerol-3P-6,9,12,15,18-tetraco + 0.0025 1-acylglycerol-3P-6,9,12,15-octa + 0.0001 1-acylglycerol-3P-6,9-octa + 0.0018 1-acylglycerol-3P-7,10,13,16,19-docosa + 0.0032 1-acylglycerol-3P-7,10,13,16-docosa + 0.0229 1-acylglycerol-3P-7-hexade + 0.0001 1-acylglycerol-3P-7-octade + 0.0001 1-acylglycerol-3P-7-tetrade + 0.0001 1-acylglycerol-3P-8,11,14,17-eico + 0.0001 1-acylglycerol-3P-8,11-eico + 0.0001 1-acylglycerol-3P-9,12,15,18,21-tetra + 0.0001 1-acylglycerol-3P-9,12,15,18-tetraco + 0.0001 1-acylglycerol-3P-9-eicose + 0.0001 1-acylglycerol-3P-9-heptade + 0.0001 1-acylglycerol-3P-9-octade + 0.0001 1-acylglycerol-3P-9-tetrade + 0.0521 1-acylglycerol-3P-arach + 0.0217 1-acylglycerol-3P-cis-vac + 0.0023 1-acylglycerol-3P-dihomo-gamma + 0.0001 1-acylglycerol-3P-docosa + 0.0001 1-acylglycerol-3P-eico + 0.003 1-acylglycerol-3P-gamma-lin + 0.0001 1-acylglycerol-3P-heneico + 0.0001 1-acylglycerol-3P-heptade + 0.0001 1-acylglycerol-3P-hexacosa + 0.0001 1-acylglycerol-3P-hexecose + 0.0001 1-acylglycerol-3P-laur + 0.281 1-acylglycerol-3P-lin + 0.0119 1-acylglycerol-3P-linolen + 0.0024 1-acylglycerol-3P-myrist + 0.0001 1-acylglycerol-3P-nanode + 0.4226 1-acylglycerol-3P-ol + 0.12 1-acylglycerol-3P-palm + 0.0001 1-acylglycerol-3P-palmn + 0.0001 1-acylglycerol-3P-pentade + 0.0384 1-acylglycerol-3P-stea + 0.0001 1-acylglycerol-3P-tetraco + 0.0001 1-acylglycerol-3P-trico + 0.0001 1-acylglycerol-3P-tridec => 1-acylglycerol-3P-bile-PC pool  (cytosol)
   Evidence: PMID 3111757

3. HMR_5238
   LDL remnant => 25 2-lysolecithin pool + apoB100 + 110 CDP-diacylglycerol-LD-PI pool + 220 H+ + 425 PC-LD pool + 30 PE-LD pool + 160 SM pool  (lysosome)

4. HMR_5247
   chylomicron remnant => 2-lysolecithin pool + apoB48 + apoE + 2 cholesterol + 3 cholesterol-ester pool + 2 H+ + PC-LD pool + PE-LD pool + PI pool + PS-LD pool + SM pool + 90 TAG-chylomicron pool  (lysosome)

5. cholesterol-ester pool formation and breakdown (HMR_10037)
   cholesterol-ester pool <=> 0.0004 cholesterol-ester-10,13,16,19-docosa + 0.0004 cholesterol-ester-10,13,16-docosa + 0.0004 cholesterol-ester-10-hepta + 0.0004 cholesterol-ester-11,14,17-eico + 0.0004 cholesterol-ester-11,14-eicosa + 0.0004 cholesterol-ester-11-docose + 0.0004 cholesterol-ester-11-eico + 0.0004 cholesterol-ester-12,15,18,21-tetracosa + 0.0004 cholesterol-ester-13,16,19-doco + 0.0004 cholesterol-ester-13,16-docosa + 0.0004 cholesterol-ester-13-docose + 0.0004 cholesterol-ester-13-eicose + 0.0004 cholesterol-ester-13-octade + 0.0004 cholesterol-ester-15-tetra + 0.0278 cholesterol-ester-4,7,10,13,16,19-doco + 0.0038 cholesterol-ester-4,7,10,13,16-docosa + 0.0116 cholesterol-ester-5,8,11,14,17-eico + 0.0004 cholesterol-ester-5,8,11-eico + 0.0004 cholesterol-ester-5-tetra + 0.0004 cholesterol-ester-6,9,12,15,18,21-tetra + 0.0004 cholesterol-ester-6,9,12,15,18-tetraco + 0.0025 cholesterol-ester-6,9,12,15-octa + 0.0004 cholesterol-ester-6,9-octa + 0.0059 cholesterol-ester-7,10,13,16,19-docosa + 0.0014 cholesterol-ester-7,10,13,16-docosa + 0.0004 cholesterol-ester-7-hexa + 0.0004 cholesterol-ester-7-octade + 0.0004 cholesterol-ester-7-tetrade + 0.0115 cholesterol-ester-8,11,14,17-eico + 0.0004 cholesterol-ester-8,11-eico + 0.0004 cholesterol-ester-9,12,15,18,21-tetra + 0.0004 cholesterol-ester-9,12,15,18-tetraco + 0.0004 cholesterol-ester-9-eicose + 0.0004 cholesterol-ester-9-heptade + 0.0004 cholesterol-ester-9-octa + 0.0004 cholesterol-ester-9-tetrade + 0.1083 cholesterol-ester-arach + 0.025 cholesterol-ester-cis-vac + 0.0215 cholesterol-ester-dihomo-gamma + 0.0004 cholesterol-ester-docosa + 0.0004 cholesterol-ester-eico + 0.0029 cholesterol-ester-gamma-lin + 0.0004 cholesterol-ester-heneico + 0.0004 cholesterol-ester-hepta + 0.0004 cholesterol-ester-hexacosa + 0.0004 cholesterol-ester-hexecose + 0.0004 cholesterol-ester-laur + 0.1915 cholesterol-ester-lin + 0.0084 cholesterol-ester-linolen + 0.0133 cholesterol-ester-myrist + 0.0004 cholesterol-ester-nanode + 0.1545 cholesterol-ester-ol + 0.222 cholesterol-ester-palm + 0.0219 cholesterol-ester-palmn + 0.0004 cholesterol-ester-penta + 0.1498 cholesterol-ester-stea + 0.0004 cholesterol-ester-tetraco + 0.0004 cholesterol-ester-trico + 0.0004 cholesterol-ester-tridec  (lysosome)

6. acyl-CoA pool formation and breakdown (HMR_10036)
   acyl-CoA pool <=> 0.0004 (10Z)-heptadecenoyl-CoA + 0.0004 (11Z)-docosenoyl-CoA + 0.0004 (11Z)-eicosenoyl-CoA + 0.0004 (11Z,14Z)-eicosadienoyl-CoA + 0.0004 (11Z,14Z,17Z)-eicosatrienoyl-CoA + 0.0004 (13Z)-docosenoyl-CoA + 0.0004 (13Z)-eicosenoyl-CoA + 0.0004 (13Z)-octadecenoyl-CoA + 0.0004 (13Z,16Z)-docosadienoyl-CoA + 0.0004 (15Z)-tetracosenoyl-CoA + 0.0038 (4Z,7Z,10Z,13Z,16Z)-docosapentaenoyl-CoA + 0.0278 (4Z,7Z,10Z,13Z,16Z,19Z)-docosahexaenoyl-CoA + 0.0004 (5Z,8Z,11Z)-eicosatrienoyl-CoA + 0.0116 (5Z,8Z,11Z,14Z,17Z)-eicosapentaenoyl-CoA + 0.0004 (6Z,9Z)-octadecadienoyl-CoA + 0.0025 (6Z,9Z,12Z,15Z)-octadecatetraenoyl-CoA + 0.0004 (6Z,9Z,12Z,15Z,18Z)-tetracosapentaenoyl-CoA + 0.0004 (6Z,9Z,12Z,15Z,18Z,21Z)-tetracosahexaenoyl-CoA + 0.0004 (7Z)-octadecenoyl-CoA + 0.0004 (7Z)-tetradecenoyl-CoA + 0.0014 (7Z,10Z,13Z,16Z)-docosatetraenoyl-CoA + 0.0059 (7Z,10Z,13Z,16Z,19Z)-docosapentaenoyl-CoA + 0.0004 (8Z,11Z)-eicosadienoyl-CoA + 0.0115 (8Z,11Z,14Z,17Z)-eicosatetraenoyl-CoA + 0.0004 (9E)-octadecenoyl-CoA + 0.0004 (9E)-tetradecenoyl-CoA + 0.0004 (9Z,12Z,15Z,18Z)-tetracosatetraenoyl-CoA + 0.0004 (9Z,12Z,15Z,18Z,21Z)-tetracosapentaenoyl-CoA + 0.0004 10,13,16,19-docosatetraenoyl-CoA + 0.0004 10,13,16-docosatrienoyl-CoA + 0.0004 12,15,18,21-tetracosatetraenoyl-CoA + 0.0004 13,16,19-docosatrienoyl-CoA + 0.0004 5-tetradecenoyl-CoA + 0.0004 7-hexadecenoyl-CoA + 0.0004 9-eicosenoyl-CoA + 0.0004 9-heptadecenoyl-CoA + 0.1083 arachidonyl-CoA + 0.025 cis-vaccenoyl-CoA + 0.0215 dihomo-gamma-linolenoyl-CoA + 0.0004 docosanoyl-CoA + 0.0004 eicosanoyl-CoA + 0.0029 gamma-linolenoyl-CoA + 0.0004 heneicosanoyl-CoA + 0.0004 heptadecanoyl-CoA + 0.0004 hexacosanoyl-CoA + 0.0004 hexacosenoyl-CoA + 0.0004 lauroyl-CoA + 0.0084 linolenoyl-CoA + 0.1915 linoleoyl-CoA + 0.0133 myristoyl-CoA + 0.0004 nonadecanoyl-CoA + 0.1545 oleoyl-CoA + 0.0219 palmitoleoyl-CoA + 0.222 palmitoyl-CoA + 0.0004 pentadecanoyl-CoA + 0.1498 stearoyl-CoA + 0.0004 tetracosanoyl-CoA + 0.0004 tricosanoyl-CoA + 0.0004 tridecanoyl-CoA  (cytosol)

7. HMR_0553
   0.0001 (10Z)-heptadecenoyl-CoA + 0.0001 (11Z)-docosenoyl-CoA + 0.0001 (11Z)-eicosenoyl-CoA + 0.0001 (11Z,14Z)-eicosadienoyl-CoA + 0.0001 (11Z,14Z,17Z)-eicosatrienoyl-CoA + 0.0001 (13Z)-docosenoyl-CoA + 0.0001 (13Z)-eicosenoyl-CoA + 0.0001 (13Z)-octadecenoyl-CoA + 0.0001 (13Z,16Z)-docosadienoyl-CoA + 0.0001 (15Z)-tetracosenoyl-CoA + 0.0016 (4Z,7Z,10Z,13Z,16Z)-docosapentaenoyl-CoA + 0.0081 (4Z,7Z,10Z,13Z,16Z,19Z)-docosahexaenoyl-CoA + 0.0001 (5Z,8Z,11Z)-eicosatrienoyl-CoA + 0.0003 (5Z,8Z,11Z,14Z,17Z)-eicosapentaenoyl-CoA + 0.0001 (6Z,9Z)-octadecadienoyl-CoA + 0.0025 (6Z,9Z,12Z,15Z)-octadecatetraenoyl-CoA + 0.0001 (6Z,9Z,12Z,15Z,18Z)-tetracosapentaenoyl-CoA + 0.0001 (6Z,9Z,12Z,15Z,18Z,21Z)-tetracosahexaenoyl-CoA + 0.0001 (7Z)-octadecenoyl-CoA + 0.0001 (7Z)-tetradecenoyl-CoA + 0.0032 (7Z,10Z,13Z,16Z)-docosatetraenoyl-CoA + 0.0018 (7Z,10Z,13Z,16Z,19Z)-docosapentaenoyl-CoA + 0.0001 (8Z,11Z)-eicosadienoyl-CoA + 0.0001 (8Z,11Z,14Z,17Z)-eicosatetraenoyl-CoA + 0.0001 (9E)-octadecenoyl-CoA + 0.0001 (9E)-tetradecenoyl-CoA + 0.0001 (9Z,12Z,15Z,18Z)-tetracosatetraenoyl-CoA + 0.0001 (9Z,12Z,15Z,18Z,21Z)-tetracosapentaenoyl-CoA + 0.0001 10,13,16,19-docosatetraenoyl-CoA + 0.0001 10,13,16-docosatrienoyl-CoA + 0.0001 12,15,18,21-tetracosatetraenoyl-CoA + 0.0001 13,16,19-docosatrienoyl-CoA + 0.0001 5-tetradecenoyl-CoA + 0.0229 7-hexadecenoyl-CoA + 0.0001 9-eicosenoyl-CoA + 0.0001 9-heptadecenoyl-CoA + 0.0521 arachidonyl-CoA + 0.0217 cis-vaccenoyl-CoA + 0.0023 dihomo-gamma-linolenoyl-CoA + 0.0001 docosanoyl-CoA + 0.0001 eicosanoyl-CoA + 0.003 gamma-linolenoyl-CoA + 0.0001 heneicosanoyl-CoA + 0.0001 heptadecanoyl-CoA + 0.0001 hexacosanoyl-CoA + 0.0001 hexacosenoyl-CoA + 0.0001 lauroyl-CoA + 0.0119 linolenoyl-CoA + 0.281 linoleoyl-CoA + 0.0024 myristoyl-CoA + 0.0001 nonadecanoyl-CoA + 0.4226 oleoyl-CoA + 0.0001 palmitoleoyl-CoA + 0.12 palmitoyl-CoA + 0.0001 pentadecanoyl-CoA + 0.0384 stearoyl-CoA + 0.0001 tetracosanoyl-CoA + 0.0001 tricosanoyl-CoA + 0.0001 tridecanoyl-CoA => acyl-CoA-bile-PC pool  (cytosol)
   Evidence: PMID 3111757

8. HMR_0031
   0.19 1,2-diacylglycerol-LD-TAG pool + 0.0014 1-acyl-PE pool + 0.0024 1-radyl-2-acyl-sn-glycero-3-phosphocholine + 0.0006 2-lysolecithin pool + 0.005 cholesterol + 0.34 cholesterol-ester pool + 0.0008 O-1-alk-1-enyl-2-acyl-sn-glycero-3-phosphoethanolamine + 0.0092 PC-LD pool + 0.0034 PE-LD pool + 0.0016 PI pool + 0.0002 PS-LD pool + 0.0004 SM pool + 0.44 TAG-LD pool + 0.005 fatty acid pool => lipid droplet  (cytosol)
   Genes: PLIN3 or PLIN2 or BSCL2 or FITM2

9. HMR_0032
   lipid droplet => 0.19 1,2-diacylglycerol-LD-TAG pool + 0.0014 1-acyl-PE pool + 0.0024 1-radyl-2-acyl-sn-glycero-3-phosphocholine + 0.0006 2-lysolecithin pool + 0.005 cholesterol + 0.34 cholesterol-ester pool + 0.0008 O-1-alk-1-enyl-2-acyl-sn-glycero-3-phosphoethanolamine + 0.0092 PC-LD pool + 0.0034 PE-LD pool + 0.0016 PI pool + 0.0002 PS-LD pool + 0.0004 SM pool + 0.44 TAG-LD pool + 0.005 fatty acid pool  (cytosol)
   Genes: PRKACA or PRKACB or PPP1CA or PPP1CC or PPP1CB

10. Fatty acid pool formation and breakdown (HMR_10033)
   fatty acid pool <=> 0.0004 (10Z)-heptadecenoic acid + 0.0004 (11Z,14Z)-eicosadienoic acid + 0.0004 (11Z,14Z,17Z)-eicosatrienoic acid + 0.0004 (13Z)-eicosenoic acid + 0.0004 (13Z)-octadecenoic acid + 0.0004 (13Z,16Z)-docosadienoic acid + 0.0038 (4Z,7Z,10Z,13Z,16Z)-DPA + 0.0004 (6Z,9Z)-octadecadienoic acid + 0.0004 (6Z,9Z,12Z,15Z,18Z)-TPA + 0.0004 (6Z,9Z,12Z,15Z,18Z,21Z)-THA + 0.0004 (7Z)-octadecenoic acid + 0.0004 (7Z)-tetradecenoic acid + 0.0004 (9E)-tetradecenoic acid + 0.0004 (9Z,12Z,15Z,18Z)-TTA + 0.0004 (9Z,12Z,15Z,18Z,21Z)-TPA + 0.0004 10,13,16,19-docosatetraenoic acid + 0.0004 10,13,16-docosatriynoic acid + 0.0004 12,15,18,21-tetracosatetraenoic acid + 0.0004 13,16,19-docosatrienoic acid + 0.0004 7-palmitoleic acid + 0.0004 8,11-eicosadienoic acid + 0.0004 9-eicosenoic acid + 0.0004 9-heptadecylenic acid + 0.0014 adrenic acid + 0.1083 arachidonate + 0.0004 behenic acid + 0.0004 cerotic acid + 0.0004 cis-cetoleic acid + 0.0004 cis-erucic acid + 0.0004 cis-gondoic acid + 0.025 cis-vaccenic acid + 0.0278 DHA + 0.0215 dihomo-gamma-linolenate + 0.0059 DPA + 0.0004 eicosanoate + 0.0004 elaidate + 0.0116 EPA + 0.0029 gamma-linolenate + 0.0004 henicosanoic acid + 0.0004 lauric acid + 0.0004 lignocerate + 0.1915 linoleate + 0.0084 linolenate + 0.0004 margaric acid + 0.0004 mead acid + 0.0133 myristic acid + 0.0004 nervonic acid + 0.0004 nonadecylic acid + 0.1545 oleate + 0.0115 omega-3-arachidonic acid + 0.222 palmitate + 0.0219 palmitolate + 0.0004 pentadecylic acid + 0.0004 physeteric acid + 0.1498 stearate + 0.0025 stearidonic acid + 0.0004 tricosanoic acid + 0.0004 tridecylic acid + 0.0004 ximenic acid  (cytosol)